One subsystem of AGORA2 Escherichia coli H736, a genome-scale metabolic model of Escherichia coli H736, version 2.01: 184 reactions and 3 genes.

1. 1-hydroxy S-ibuprofen beta-glucuronidase
   1-hydroxy S-ibuprofen-glucuronide + H2O -> 1-hydroxy S-ibuprofen + D-glucuronate + H+  (cytosol)
   Genes: 656414.3.1924_56.peg

2. 1-OH-midazolam-glucuronide beta-glucuronidase
   1-OH-midazolam-glucuronide + H2O -> 1-OH-midazolam + D-glucuronate  (cytosol)
   Genes: 656414.3.1924_56.peg

3. 2-hydroxy-atorvastatin-acyl-glucuronide beta-glucuronidase
   2-hydroxy-atorvastatin-acyl-glucuronide + H2O -> 2-hydroxy-atorvastatin-acid / ortho-hydroxy-atorvastatin acid + D-glucuronate + H+  (cytosol)
   Genes: 656414.3.1924_56.peg

4. 2-hydroxy-atorvastatin-lactone-glucuronide beta-glucuronidase
   2-hydroxy-atorvastatin-lactone-glucuronide + H2O -> 2-hydroxy-atorvastatin-lactone / ortho-hydroxy-atorvastatin lactone + D-glucuronate  (cytosol)
   Genes: 656414.3.1924_56.peg

5. 2-hydroxy-S-ibuprofen beta-glucuronidase
   2-hydroxy S-ibuprofen-glucuronide + H2O -> 2-hydroxy-S-ibuprofen + D-glucuronate + H+  (cytosol)
   Genes: 656414.3.1924_56.peg

6. 2-Hydroxy Carbamazepine Glucuronide beta-glucuronidase
   2-Hydroxy Carbamazepine Glucuronide + H2O -> 2-Hydroxycarbamazepine + D-glucuronate  (cytosol)
   Genes: 656414.3.1924_56.peg

7. 2-Hydroxymetronidazole Glucuronide beta-glucuronidase
   2-Hydroxymetronidazole Glucuronide + H2O -> 2-Hydroxymetronidazole + D-glucuronate  (cytosol)
   Genes: 656414.3.1924_56.peg

8. 3-hydroxy S-ibuprofen beta-glucuronidase
   3-hydroxy S-ibuprofen-glucuronide + H2O -> 3-hydroxy S-ibuprofen + D-glucuronate + H+  (cytosol)
   Genes: 656414.3.1924_56.peg

9. 3-Hydroxy Carbamazepine Glucuronide beta-glucuronidase
   3-Hydroxy Carbamazepine Glucuronide + H2O -> 3-Hydroxycarbamazepine + D-glucuronate  (cytosol)
   Genes: 656414.3.1924_56.peg

10. 3-Hydroxydesloratadine Glucuronide beta-glucuronidase
   3-Hydroxydesloratadine Glucuronide + H2O -> 3-Hydroxydesloratadine + D-glucuronate  (cytosol)
   Genes: 656414.3.1924_56.peg

11. 3-Hydroxy N-Desethylamiodarone Glucuronide (3-Hydroxy_MDEA_Glc) (M15) beta-glucuronidase
   3-Hydroxy N-Desethylamiodarone Glucuronide (3-Hydroxy_MDEA_Glc) (M15) + H2O -> 3-Hydroxy N-Desethylamiodarone (3-Hydroxy_MDEA) (M8) + D-glucuronate  (cytosol)
   Genes: 656414.3.1924_56.peg

12. 3-Hydroxymorphinan O-Glucuronide beta-glucuronidase
   3-Hydroxymorphinan O-Glucuronide + H2O -> 3-Hydroxymorphinan + D-glucuronate  (cytosol)
   Genes: 656414.3.1924_56.peg

13. 4-Dehydroxytempol 1-O-Glucuronide beta-glucuronidase
   4-Dehydroxytempol 1-O-Glucuronide + H2O -> 4-Dehydroxytempol + D-glucuronate + H+  (cytosol)
   Genes: 656414.3.1924_56.peg

14. 4-OH-midazolam-glucuronide beta-glucuronidase
   4-OH-midazolam-glucuronide + H2O -> 4-OH-midazolam + D-glucuronate  (cytosol)
   Genes: 656414.3.1924_56.peg

15. 4-Hydroxydiclofenac Glucuronide beta-glucuronidase
   4-Hydroxydiclofenac Glucuronide + H2O -> 4-Hydroxydiclofenac + D-glucuronate + H+  (cytosol)
   Genes: 656414.3.1924_56.peg

16. 4-Hydroxybenzyl Ketoprofen Glucuronide beta-glucuronidase
   4-Hydroxybenzyl Ketoprofen Glucuronide + H2O -> 4-Hydroxybenzyl Ketoprofen + D-glucuronate + H+  (cytosol)
   Genes: 656414.3.1924_56.peg

17. 4-Hydroxy Levamisole Glucuronide beta-glucuronidase
   4-Hydroxy Levamisole Glucuronide + H2O -> 4-Hydroxy Levamisole (M1) + D-glucuronate  (cytosol)
   Genes: 656414.3.1924_56.peg

18. 4-Hydroxymethamphetamine Glucuronide beta-glucuronidase
   4-Hydroxymethamphetamine Glucuronide + H2O -> 4-Hydroxymethamphetamine + D-glucuronate + H+  (cytosol)
   Genes: 656414.3.1924_56.peg

19. 4-Hydroxypropranolol Glucuronide beta-glucuronidase
   4-Hydroxypropranolol Glucuronide + H2O -> 4-Hydroxypropanolol + D-glucuronate  (cytosol)
   Genes: 656414.3.1924_56.peg

20. 4-Hydroxy Triazolam Glucuronide beta-glucuronidase
   4-Hydroxy Triazolam Glucuronide + H2O -> 4-Hydroxytriazolam + D-glucuronate  (cytosol)
   Genes: 656414.3.1924_56.peg

21. 4-Hydroxyvoriconazole Glucuronide beta-glucuronidase
   4-Hydroxyvoriconazole Glucuronide + H2O -> 4-Hydroxyvoriconazole + D-glucuronate + H+  (cytosol)
   Genes: 656414.3.1924_56.peg

22. 5-hydroxy-fluvastatin-glucuronide beta-glucuronidase
   5-hydroxy-fluvastatin-glucuronide + H2O -> 5-hydroxy-fluvastatin + D-glucuronate  (cytosol)
   Genes: 656414.3.1924_56.peg

23. 5-Hydroxy-Sulfapyridine-O-Glucuronide beta-glucuronidase
   5-Hydroxy-Sulfapyridine-O-Glucuronide + H2O -> 5-Hydroxy-Sulfapyridine + D-glucuronate + H+  (cytosol)
   Genes: 656414.3.1924_56.peg

24. 6-beta-OH-gliclazide-glucuronide beta-glucuronidase
   6-beta-OH-gliclazide-glucuronide + H2O -> 6-beta-OH-gliclazide + D-glucuronate  (cytosol)
   Genes: 656414.3.1924_56.peg

25. 6-hydroxy-fluvastatin-glucuronide beta-glucuronidase
   6-hydroxy-fluvastatin-glucuronide + H2O -> 6-hydroxy-fluvastatin + D-glucuronate  (cytosol)
   Genes: 656414.3.1924_56.peg

26. 7-beta-OH-gliclazide beta-glucuronidase
   7-beta-OH-gliclazide-glucuronide + H2O -> 7-beta-OH-gliclazide + D-glucuronate  (cytosol)
   Genes: 656414.3.1924_56.peg

27. 7-hydroxy-Efavirenz Glucuronide beta-glucuronidase
   7-hydroxy-Efavirenz Glucuronide + H2O -> 7-hydroxy-Efavirenz + D-glucuronate + H+  (cytosol)
   Genes: 656414.3.1924_56.peg

28. 8 14-Dihydroxyefavirenz Glucuronide beta-glucuronidase
   8,14-Dihydroxyefavirenz Glucuronide + H2O -> 8,14-Dihydroxyefavirenz + D-glucuronate + H+  (cytosol)
   Genes: 656414.3.1924_56.peg

29. 8-hydroxy-Efavirenz Glucuronide beta-glucuronidase
   8-hydroxy-Efavirenz Glucuronide + H2O -> 8-hydroxy-Efavirenz + D-glucuronate + H+  (cytosol)
   Genes: 656414.3.1924_56.peg

30. 5-aminosalicylic acid acetylation
   5-Aminosalicylic Acid (Mesalamine) + Acetyl-CoA -> N-Acetyl-5-Aminosalicylic Acid + CoA  (cytosol)
   Genes: 656414.3.1751_48.peg

31. Acetaminophen glucuronide beta-glucuronidase
   Acetaminophen glucuronide + H2O -> acetaminophen/ paracetamol + D-glucuronate  (cytosol)
   Genes: 656414.3.1924_56.peg

32. Acetaminophen Glucuronide beta-glucuronidase
   Acetaminophen Glucuronide + H2O -> acetaminophen/ paracetamol + D-glucuronate  (cytosol)
   Genes: 656414.3.1924_56.peg

33. Acetyl 4-Aminobenzoylglycine Glucuronide beta-glucuronidase
   Acetyl 4-Aminobenzoylglycine Glucuronide + H2O -> Acetyl 4-Aminobenzoylglycine + D-glucuronate  (cytosol)
   Genes: 656414.3.1924_56.peg

34. Glycerone Phosphate Phosphohydrolase (Fostamatinib), periplasmatic
   O2 [periplasm] + R788 (Fostamatinib) [periplasm] -> CO2 [periplasm] + H+ [cytosol] + phosphate [cytosol] + R406 [periplasm]

35. 4-Hydroxyalprazolam Glucuronide beta-glucuronidase
   4-Hydroxyalprazolam Glucuronide + H2O -> 4-Hydroxyalprazolam + D-glucuronate  (cytosol)
   Genes: 656414.3.1924_56.peg

36. Alpha-Hydroxyalprazolam Glucuronide beta-glucuronidase
   Alpha-Hydroxyalprazolam Glucuronide + H2O -> Alpha-Hydroxyalprazolam + D-glucuronate  (cytosol)
   Genes: 656414.3.1924_56.peg

37. Desmethylalfentanil Glucuronide (AM14 Glucuronide) beta-glucuronidase
   Desmethylalfentanil Glucuronide (AM14 Glucuronide) + H2O -> Desmethylalfentanil (AM14) + D-glucuronate + H+  (cytosol)
   Genes: 656414.3.1924_56.peg

38. AM1c-glucuronide (cyclosporine) beta-glucuronidase
   AM1c-glucuronide (cyclosporine) + H2O -> AM1c (cyclosporine) + D-glucuronate  (cytosol)
   Genes: 656414.3.1924_56.peg

39. N-(4-Hydroxyphenyl)Propanamide Glucuronide (AM5 Glucuronide) beta-glucuronidase
   N-(4-Hydroxyphenyl)Propanamide Glucuronide (AM5 Glucuronide) + H2O -> N-(4-Hydroxyphenyl)Propanamide (AM5) + D-glucuronate + H+  (cytosol)
   Genes: 656414.3.1924_56.peg

40. Desmethylnoralfentanil Glucuronide (AM6 Glucuronide) beta-glucuronidase
   Desmethylnoralfentanil Glucuronide (AM6 Glucuronide) + H2O -> Desmethylnoralfentanil (AM6) + D-glucuronate + H+  (cytosol)
   Genes: 656414.3.1924_56.peg

41. Carboxylamiodarone Glucuronide (M19) beta-glucuronidase
   Carboxylamiodarone Glucuronide (M19) + H2O -> Carboxylamiodarone (M12) + D-glucuronate + H+  (cytosol)
   Genes: 656414.3.1924_56.peg

42. Amiodarone Glucuronide (M16) beta-glucuronidase
   Amiodarone Glucuronide (M16) + H2O -> Amiodarone + D-glucuronate + H+  (cytosol)
   Genes: 656414.3.1924_56.peg

43. Amantadine M6 Glucuronide beta-glucuronidase
   Amantadine M6 Glucuronide + H2O -> Oxidation Product Of M3 M6 + D-glucuronate  (cytosol)
   Genes: 656414.3.1924_56.peg

44. 4-Aminobenzoylglycine Glucuronide beta-glucuronidase
   4-Aminobenzoylglycine Glucuronide + H2O -> 4-Aminobenzoylglycine + D-glucuronate  (cytosol)
   Genes: 656414.3.1924_56.peg

45. atorvastatin-acyl-glucuronide / G2 beta-glucuronidase
   atorvastatin-acyl-glucuronide / G2 -> atorvastatin-lactone + D-glucuronate  (cytosol)
   Genes: 656414.3.1924_56.peg

46. atorvastatin-ether-glucuronide -G1 beta-glucuronidase
   atorvastatin-ether-glucuronide -G1 + 2 H2O -> atorvastatin-acid + 2 D-glucuronate  (cytosol)
   Genes: 656414.3.1924_56.peg

47. atorvastatin-lactone-ether-glucuronide / G3 beta-glucuronidase
   atorvastatin-lactone-ether-glucuronide / G3 + H2O -> atorvastatin-lactone + D-glucuronate  (cytosol)
   Genes: 656414.3.1924_56.peg

48. Bis-(P-Hydroxy-Phenyl)-Pyridyl-2-Methane Glucuronide beta-glucuronidase
   Bis-(P-Hydroxy-Phenyl)-Pyridyl-2-Methane Glucuronide + H2O -> (Bis-(P-Hydroxyphenyl)-Pyridyl-2-Methane + D-glucuronate + H+  (cytosol)
   Genes: 656414.3.1924_56.peg

49. BILR M10 beta-glucuronidase
   BILR M10 + H2O -> BILR 355 + D-glucuronate + H+  (cytosol)
   Genes: 656414.3.1924_56.peg

50. BILR M12 beta-glucuronidase
   BILR M12 + H2O -> BILR M7 + D-glucuronate + H+  (cytosol)
   Genes: 656414.3.1924_56.peg

51. BILR M15 beta-glucuronidase
   BILR M15 + H2O -> BILR M14 + D-glucuronate + H+  (cytosol)
   Genes: 656414.3.1924_56.peg

52. BILR M16 beta-glucuronidase
   BILR M16 + H2O -> BILR 355 + D-glucuronate + H+  (cytosol)
   Genes: 656414.3.1924_56.peg

53. Bosentan Glucuronide beta-glucuronidase
   Bosentan Glucuronide + H2O -> Bosentan + D-glucuronate + H+  (cytosol)
   Genes: 656414.3.1924_56.peg

54. Benzoic Acid Glucuronide beta-glucuronidase
   Benzoic Acid Glucuronide + H2O -> benzoate + D-glucuronate + H+  (cytosol)
   Genes: 656414.3.1924_56.peg

55. Chloramphenicol Microbiota nitroreduction, periplasmatic
   Chloramphenicol [periplasm] + H+ [cytosol] + NADPH [cytosol] <-> H2O [cytosol] + NADP+ [cytosol] + Nitrosochloramphenicol [periplasm]

56. S-carboxy ibuprofen beta-glucuronidase
   S-carboxy ibuprofen glucuronide + H2O -> S-carboxy ibuprofen + D-glucuronate + H+  (cytosol)
   Genes: 656414.3.1924_56.peg

57. Carbamazepine Glucuronide beta-glucuronidase
   Carbamazepine Glucuronide + H2O -> Carbamazepine + D-glucuronate  (cytosol)
   Genes: 656414.3.1924_56.peg

58. Cytochrome Cbb3 oxidase (Ubiquinol), periplasmatic
   4 H+ [cytosol] + 0.5 O2 [cytosol] + Ubiquinol-8 [cytosol] -> H2O [cytosol] + 4 H+ [periplasm] + Ubiquinone-8 [cytosol]

59. CD6168 Glucuronide beta-glucuronidase
   CD6168 Glucuronide + H2O -> CD6168 + D-glucuronate + 2 H+  (cytosol)
   Genes: 656414.3.1924_56.peg

60. Chloramphenicol 3-Glucuronide beta-glucuronidase
   Chloramphenicol 3-Glucuronide + H2O -> Chloramphenicol + D-glucuronate  (cytosol)
   Genes: 656414.3.1924_56.peg

61. Carboxycelecoxib Glucuronide beta-glucuronidase
   Carboxycelecoxib Glucuronide + H2O -> Carboxycelecoxib + D-glucuronate + H+  (cytosol)
   Genes: 656414.3.1924_56.peg

62. Celecoxib Glucuronide beta-glucuronidase
   Celecoxib Glucuronide + H2O -> Celecoxib + D-glucuronate  (cytosol)
   Genes: 656414.3.1924_56.peg

63. Clopidogrel Acyl-Beta-D-Glucuronide beta-glucuronidase
   Clopidogrel Acyl-Beta-D-Glucuronide + H2O -> Clopidogrel Carboxylic Acid + D-glucuronate  (cytosol)
   Genes: 656414.3.1924_56.peg

64. cerivastatin-M1-glucuronide beta-glucuronidase
   cerivastatin-M1-glucuronide + H2O -> cerivastatin-M1 + D-glucuronate  (cytosol)
   Genes: 656414.3.1924_56.peg

65. cerivastatin-M23-glucuronide beta-glucuronidase
   cerivastatin-M23-glucuronide + H2O -> cerivastatin-M23 + D-glucuronate  (cytosol)
   Genes: 656414.3.1924_56.peg

66. Clonazepam Microbiota nitroreduction, periplasmatic
   Clonazepam [periplasm] + 3 H+ [cytosol] + 3 NADPH [cytosol] <-> 7-Aminoclonazepam [periplasm] + 2 H2O [cytosol] + 3 NADP+ [cytosol]

67. Deaminated Amiodarone Glucuronide (M14) beta-glucuronidase
   Deaminated Amiodarone Glucuronide (M14) + H2O -> Deaminated Amiodarone (M5) + D-glucuronate  (cytosol)
   Genes: 656414.3.1924_56.peg

68. Diclofenac Acyl Glucuronide beta-glucuronidase
   Diclofenac Acyl Glucuronide + H2O -> Diclofenac + D-glucuronate + H+  (cytosol)
   Genes: 656414.3.1924_56.peg

69. Di-N-Desethylamiodarone Glucuronide Conjugate (DDEA_Glc) beta-glucuronidase
   Di-N-Desethylamiodarone Glucuronide Conjugate (DDEA_Glc) + H2O -> Di-N-Desethylamiodarone (DDEA) + D-glucuronate  (cytosol)
   Genes: 656414.3.1924_56.peg

70. Desmethylastemozole Glucuronide beta-glucuronidase
   Desmethylastemozole Glucuronide + H2O -> Desmethylastemizole + D-glucuronate  (cytosol)
   Genes: 656414.3.1924_56.peg

71. Digoxin 16-Glucuronide beta-glucuronidase
   Digoxin 16-Glucuronide + H2O -> Digoxin + D-glucuronate + H+  (cytosol)
   Genes: 656414.3.1924_56.peg

72. Deleobuvir Glucuronide beta-glucuronidase
   Deleobuvir Glucuronide + H2O -> Deleobuvir + D-glucuronate + 2 H+  (cytosol)
   Genes: 656414.3.1924_56.peg

73. Donepezil Metabolite M11 beta-glucuronidase
   Donepezil Metabolite M11 + H2O -> 6-O-Desmethyldonepezil + D-glucuronate  (cytosol)
   Genes: 656414.3.1924_56.peg

74. Donepezil Metabolite M12 beta-glucuronidase
   Donepezil Metabolite M12 + H2O -> 5-O-Desmethyl Donepezil + D-glucuronate  (cytosol)
   Genes: 656414.3.1924_56.peg

75. Donepezil Metabolite M13 beta-glucuronidase
   Donepezil Metabolite M13 + H2O -> Donepezil Metabolite M9 + D-glucuronate  (cytosol)
   Genes: 656414.3.1924_56.peg

76. Donepezil Metabolite M14 beta-glucuronidase
   Donepezil Metabolite M14 + H2O -> Donepezil Metabolite M9 + D-glucuronate  (cytosol)
   Genes: 656414.3.1924_56.peg

77. Etravarine Dihydroxylated Glucuronide beta-glucuronidase
   Etravarine Dihydroxylated Glucuronide + H2O -> Etravarine Dihydroxylated (M4, M5, M6) + D-glucuronate + H+  (cytosol)
   Genes: 656414.3.1924_56.peg

78. Dihydroxyvoriconazole Glucuronide beta-glucuronidase
   Dihydroxyvoriconazole Glucuronide + H2O -> Dihydroxyvoriconazole + D-glucuronate + H+  (cytosol)
   Genes: 656414.3.1924_56.peg

79. Dextrorphan O-Glucuronide beta-glucuronidase
   Dextrorphan O-Glucuronide + H2O -> Dextrorphan + D-glucuronate + H+  (cytosol)
   Genes: 656414.3.1924_56.peg

80. Efavirenz Glucuronide beta-glucuronidase
   Efavirenz Glucuronide + H2O -> Efavirenz + D-glucuronate + H+  (cytosol)
   Genes: 656414.3.1924_56.peg

81. Eltrombopag Glucuronide (M2) beta-glucuronidase
   Eltrombopag Glucuronide (M2) + H2O -> Eltrombopag + D-glucuronate + H+  (cytosol)
   Genes: 656414.3.1924_56.peg

82. Eltrombopag M4 (Glucuronide Conjugate) beta-glucuronidase
   Eltrombopag M4 (Glucuronide Conjugate) + H2O -> D-glucuronate + H+ + Sb_Y (Intermediate Of M4)  (cytosol)
   Genes: 656414.3.1924_56.peg

83. Estradiol-17-glucuronide beta-glucuronidase
   17beta-estradiol 3-glucosiduronic acid + H2O -> Estradiol c + D-glucuronate + H+  (cytosol)
   Genes: 656414.3.1924_56.peg

84. Estriol-16-glucuronide beta-glucuronidase
   16-Glucuronide-estriol + H2O -> Estriol c + D-glucuronate + H+  (cytosol)
   Genes: 656414.3.1924_56.peg

85. Estrone-3-glucuronide beta-glucuronidase
   estrone 3-glucosiduronic acid + H2O -> Estrone cytosol + D-glucuronate + H+  (cytosol)
   Genes: 656414.3.1924_56.peg

86. Ezetimibe Glucuronide beta-glucuronidase
   Ezetimibe Glucuronide + H2O -> Ezetimibe + D-glucuronate  (cytosol)
   Genes: 656414.3.1924_56.peg

87. Cytosine Deaminase (5-Fluorocytosine)
   5-Fluorocytosine + H2O + H+ -> 5-Fluorouracil + Ammonium  (cytosol)
   Genes: 656414.3.525.peg

88. Cytosine Deaminase (5-Fluorocytosine), periplasmatic
   5-Fluorocytosine + H2O + H+ -> 5-Fluorouracil + Ammonium  (periplasm)

89. fluvstatin-glucuronide beta-glucuronidase
   fluvstatin-glucuronide + H2O -> fluvastatin + D-glucuronate  (cytosol)
   Genes: 656414.3.1924_56.peg

90. des-isopropyl-dihydro-fluvastatin-tetranor-glucuronide beta-glucuronidase
   des-isopropyl-dihydro-fluvastatin-tetranor-glucuronide + H2O -> des-isopropyl-dihydro-fluvastatin-tetranor + D-glucuronate  (cytosol)
   Genes: 656414.3.1924_56.peg

91. Galantamine Glucuronide beta-glucuronidase
   Galantamine Glucuronide + H2O -> D-glucuronate + Galantamine  (cytosol)
   Genes: 656414.3.1924_56.peg

92. Gemfibrozil 1-O-Beta-Glucuronide beta-glucuronidase
   Gemfibrozil 1-O-Beta-Glucuronide + H2O -> D-glucuronate + Gemfibrozil + H+  (cytosol)
   Genes: 656414.3.1924_56.peg

93. M3 Glucuronide beta-glucuronidase
   M3 Glucuronide + H2O -> D-glucuronate + Gemfibrozil M3 (Benzoic Acid Metabolite) + H+  (cytosol)
   Genes: 656414.3.1924_56.peg

94. M2 Glucuronide beta-glucuronidase
   M2 Glucuronide + H2O -> D-glucuronate + Gemfibrozil M2 (Benzyl Alcohol Metabolite) + H+  (cytosol)
   Genes: 656414.3.1924_56.peg

95. M1 Glucuronide beta-glucuronidase
   M1 Glucuronide + H2O -> D-glucuronate + Gemfibrozil M1 (4-Ring Hydroxylated Metabolite) + H+  (cytosol)
   Genes: 656414.3.1924_56.peg

96. glucuronide-thiomethyl-acetaminophen conjugate beta-glucuronidase
   glucuronide-thiomethyl-acetaminophen conjugate + H2O -> D-glucuronate + thiomethyl-conjugate-acetaminophen  (cytosol)
   Genes: 656414.3.1924_56.peg

97. H+/K+ Gastric/Non-Gastric P-ATPase And ABC ATPase, periplasmatic, EC 3.6.3.10, 3.6.3.12
   ATP [cytosol] + H2O [cytosol] + potassium [periplasm] -> ADP [cytosol] + H+ [periplasm] + potassium [cytosol] + phosphate [cytosol]

98. Hesperetin 3 7-Diglucuronide beta-glucuronidase
   H2O + Hesperetin 3,7-Diglucuronide -> D-glucuronate + Hesperetin 7-O-Glucuronide (Aglycone Of Hesperidin)  (cytosol)
   Genes: 656414.3.1924_56.peg

99. Hesperetin 7-O-Glucuronide (Aglycone Of Hesperidin) beta-glucuronidase
   H2O + Hesperetin 7-O-Glucuronide (Aglycone Of Hesperidin) -> D-glucuronate + Hesperetin  (cytosol)
   Genes: 656414.3.1924_56.peg

100. Hesperetin 3 7-Diglucuronide beta-glucuronidase
   H2O + Hesperetin 3,7-Diglucuronide -> D-glucuronate + Hesperetin 3-O-Glucuronide (Aglycone Of Hesperidin)  (cytosol)
   Genes: 656414.3.1924_56.peg

101. Hesperetin 3-O-Glucuronide (Aglycone Of Hesperidin) beta-glucuronidase
   H2O + Hesperetin 3-O-Glucuronide (Aglycone Of Hesperidin) -> D-glucuronate + Hesperetin  (cytosol)
   Genes: 656414.3.1924_56.peg

102. Hesperetin 3-O-Glucuronide 7-Sulfate beta-glucuronidase
   H2O + Hesperetin 3-O-Glucuronide 7-Sulfate -> D-glucuronate + H+ + Hesperetin 7-O-Sulfate  (cytosol)
   Genes: 656414.3.1924_56.peg

103. Hesperetin 7-O-Glucuronide 3-Sulfate beta-glucuronidase
   H2O + Hesperetin 7-O-Glucuronide 3-Sulfate -> D-glucuronate + H+ + Hesperetin 3-O-Sulfate  (cytosol)
   Genes: 656414.3.1924_56.peg

104. ibuprofen acyl glucuronide beta-glucuronidase
   H2O + ibuprofen acyl glucuronide -> D-glucuronate + H+ + ibuprofen-S  (cytosol)
   Genes: 656414.3.1924_56.peg

105. Indomethacin Glucuronide beta-glucuronidase
   H2O + Indomethacin Glucuronide -> D-glucuronate + H+ + Indomethacin  (cytosol)
   Genes: 656414.3.1924_56.peg

106. Indanyl Glucuronide M1 beta-glucuronidase
   H2O + Indanyl Glucuronide M1 -> D-glucuronate + H+ + Indinavir  (cytosol)
   Genes: 656414.3.1924_56.peg

107. 5-aminosalicylic acid acetylation
   Acetyl-CoA + Isoniazid <-> N-Acetylisoniazid + CoA  (cytosol)
   Genes: 656414.3.1751_48.peg

108. Isosorbide 5-Mononitrate 2-Beta-D-Glucuronide beta-glucuronidase
   H2O + Isosorbide 5-Mononitrate 2-Beta-D-Glucuronide -> D-glucuronate + Isosorbide 5-Mononitrate  (cytosol)
   Genes: 656414.3.1924_56.peg

109. Ketoprofen Glucuronide beta-glucuronidase
   H2O + Ketoprofen Glucuronide -> D-glucuronate + H+ + Ketoprofen (2-(3-Benzoylphenyl)Propionic Acid)  (cytosol)
   Genes: 656414.3.1924_56.peg

110. Losartan-N1-glucuronide beta-glucuronidase
   H2O + Losartan-N1-glucuronide -> D-glucuronate + H+ + Losartan  (cytosol)
   Genes: 656414.3.1924_56.peg

111. Losartan-M4 (glucuronide derivative) beta-glucuronidase
   H2O + Losartan-M4 (glucuronide derivative) -> D-glucuronate + H+ + Losartan-E3174/ losartan-M6  (cytosol)
   Genes: 656414.3.1924_56.peg

112. Losartan-N2-glucuronide / Losartan-M7 beta-glucuronidase
   H2O + Losartan-N2-glucuronide / Losartan-M7 -> D-glucuronate + H+ + Losartan  (cytosol)
   Genes: 656414.3.1924_56.peg

113. Midazolam-glucuronide beta-glucuronidase
   H2O + Midazolam-Glucuronide -> D-glucuronate + H+ + Midazolam  (cytosol)
   Genes: 656414.3.1924_56.peg

114. Midazolam Glucuronide beta-glucuronidase
   H2O + Midazolam Glucuronide -> D-glucuronate + Midazolam  (cytosol)
   Genes: 656414.3.1924_56.peg

115. Misonidazole Glucuronide beta-glucuronidase
   H2O + Misonidazole Glucuronide -> D-glucuronate + Misonidazole  (cytosol)
   Genes: 656414.3.1924_56.peg

116. Morphine 3-Glucuronide beta-glucuronidase
   H2O + Morphine 3-Glucuronide -> D-glucuronate + H+ + Morphine  (cytosol)
   Genes: 656414.3.1924_56.peg

117. Morphine 6-Glucuronide beta-glucuronidase
   H2O + Morphine 6-Glucuronide -> D-glucuronate + H+ + Morphine  (cytosol)
   Genes: 656414.3.1924_56.peg

118. Metronidazole Beta-D-Glucuronide beta-glucuronidase
   H2O + Metronidazole Beta-D-Glucuronide -> D-glucuronate + Metronidazole  (cytosol)
   Genes: 656414.3.1924_56.peg

119. Nisoldipine (M5) Glucuronide beta-glucuronidase
   H2O + Nisoldipine (M5) Glucuronide -> D-glucuronate + H+ + Nisoldipine (M5)  (cytosol)
   Genes: 656414.3.1924_56.peg

120. Norverapamil Glucuronide beta-glucuronidase
   H2O + H+ + Norverapamil Glucuronide -> D-glucuronate + Norverapamil  (cytosol)
   Genes: 656414.3.1924_56.peg

121. beta-glucuronidase reaction product export Norverapamil, periplasmatic
   Norverapamil [cytosol] -> Norverapamil [periplasm]

122. Nitrazepam Microbiota nitroreduction, periplasmatic
   3 H+ [periplasm] + 3 NADPH [cytosol] + Nitrazepam, Benzalin, Neozepam [periplasm] <-> 7-Amino Nitrozepam [periplasm] + 2 H2O [periplasm] + 3 NADP+ [cytosol]

123. N-Hydroxylated Phenacetin Glucuronide beta-glucuronidase
   N-Hydroxylated Phenacetin Glucuronide + H2O -> N-Hydroxylated Phenacetin + D-glucuronate  (cytosol)
   Genes: 656414.3.1924_56.peg

124. O-Desmethylepigalantamine Glucuronide beta-glucuronidase
   H2O + O-Desmethylepigalantamine Glucuronide -> D-glucuronate + O-Desmethylepigalantamine  (cytosol)
   Genes: 656414.3.1924_56.peg

125. O-Desmethylgalantamine Glucuronide beta-glucuronidase
   H2O + O-Desmethylgalantamine Glucuronide -> D-glucuronate + O-Desmethylgalantamine  (cytosol)
   Genes: 656414.3.1924_56.peg

126. Etravarine Monohydroxylated Glucuronide (M7) beta-glucuronidase
   H2O + Etravarine Monohydroxylated Glucuronide (M7) -> D-glucuronate + H+ + Etravarine Monohydroxylated (M1, M2, M3)  (cytosol)
   Genes: 656414.3.1924_56.peg

127. Phenobarbital O-Glucuronide beta-glucuronidase
   H2O + Phenobarbital O-Glucuronide -> D-glucuronate + P-Hydroxyphenobarbital  (cytosol)
   Genes: 656414.3.1924_56.peg

128. 3-(3-Hydroxyphenyl)Propionate Glucuronide beta-glucuronidase
   H2O + 3-(3-Hydroxyphenyl)Propionate Glucuronide -> D-glucuronate + p-hydroxyphenylpropionic acid  (cytosol)
   Genes: 656414.3.1924_56.peg

129. Phenacetin Glucuronide beta-glucuronidase
   H2O + Phenacetin Glucuronide -> N-Hydroxylated Phenacetin + D-glucuronate  (cytosol)
   Genes: 656414.3.1924_56.peg

130. Probenecid Acyl Beta-D-Glucuronide beta-glucuronidase
   H2O + Probenecid Acyl Beta-D-Glucuronide -> D-glucuronate + H+ + Probenecid  (cytosol)
   Genes: 656414.3.1924_56.peg

131. Prontosil Glucuronide beta-glucuronidase
   H2O + Prontosil Glucuronide -> D-glucuronate + Prontosil  (cytosol)
   Genes: 656414.3.1924_56.peg

132. Propranolol Glucuronide beta-glucuronidase
   H2O + Propranolol Glucuronide -> D-glucuronate + Propranolol  (cytosol)
   Genes: 656414.3.1924_56.peg

133. Paroxetine Mii Glucuronide beta-glucuronidase
   H2O + Paroxetine Mii Glucuronide -> D-glucuronate + H+ + Paroxetine Mii  (cytosol)
   Genes: 656414.3.1924_56.peg

134. Paroxetine Mi Glucuronide beta-glucuronidase
   H2O + Paroxetine Mi Glucuronide -> D-glucuronate + H+ + Paroxetine Mi  (cytosol)
   Genes: 656414.3.1924_56.peg

135. pitavastatin-glucuronide beta-glucuronidase
   2 H2O + pitavastatin-glucuronide -> 2 D-glucuronate + 2 H+ + pitavastatin  (cytosol)
   Genes: 656414.3.1924_56.peg

136. pravastatin glucuronide beta-glucuronidase
   H2O + pravastatin glucuronide -> D-glucuronate + pravastatin  (cytosol)
   Genes: 656414.3.1924_56.peg

137. Lactam N-Glucuronide Of R406 beta-glucuronidase
   H2O + Lactam N-Glucuronide Of R406 -> D-glucuronate + H+ + R406  (cytosol)
   Genes: 656414.3.1924_56.peg

138. Glucuronide R529 beta-glucuronidase
   H2O + Glucuronide R529 -> D-glucuronate + H+ + R529  (cytosol)
   Genes: 656414.3.1924_56.peg

139. Regorafenib-glucuronide beta-glucuronidase
   H2O + regorafenib-N-ß-glucuronide -> D-glucuronate + H+ + Regorafenib  (cytosol)
   Genes: 656414.3.1924_56.peg

140. Repaglinide Acyl-Beta-D-Glucuronide beta-glucuronidase
   H2O + Repaglinide Acyl-Beta-D-Glucuronide -> D-glucuronate + H+ + Repaglinide  (cytosol)
   Genes: 656414.3.1924_56.peg

141. SKF 104557 Carbamyl Glucuronide beta-glucuronidase
   H2O + SKF 104557 Carbamyl Glucuronide -> CO2 + D-glucuronate + H+ + SKF 104557 (N-Despropyl Ropinirole)  (cytosol)
   Genes: 656414.3.1924_56.peg

142. SKF 96990 Glucuronide beta-glucuronidase
   H2O + SKF 96990 Glucuronide -> D-glucuronate + SKF 96990  (cytosol)
   Genes: 656414.3.1924_56.peg

143. SKF 89124 Glucuronide beta-glucuronidase
   H2O + SKF 89124 Glucuronide -> D-glucuronate + Hydroxy Ropinirole  (cytosol)
   Genes: 656414.3.1924_56.peg

144. rosuvastatin-glucuronide beta-glucuronidase
   2 H2O + rosuvastatin-glucuronide -> 2 D-glucuronate + 2 H+ + rosuvastatin  (cytosol)
   Genes: 656414.3.1924_56.peg

145. R-6-Hydroxywarfarin Glucuronate beta-glucuronidase
   R-6-Hydroxywarfarin Glucuronate + H2O -> R-6-Hydroxywarfarin + D-glucuronate + 2 H+  (cytosol)
   Genes: 656414.3.1924_56.peg

146. R-7-Hydroxy Warfarin Glucuronate beta-glucuronidase
   R-7-Hydroxy Warfarin Glucuronate + H2O -> R-7-Hydroxywarfarin + D-glucuronate + 2 H+  (cytosol)
   Genes: 656414.3.1924_56.peg

147. R-8-Hydroxywarfarin Glucuronate beta-glucuronidase
   R-8-Hydroxywarfarin Glucuronate + H2O -> R-8-Hydroxywarfarin + D-glucuronate + 2 H+  (cytosol)
   Genes: 656414.3.1924_56.peg

148. SCH 488128 beta-glucuronidase
   H2O + SCH 488128 -> Ezetimibe + D-glucuronate  (cytosol)
   Genes: 656414.3.1924_56.peg

149. SCH 57871 Glucuronide beta-glucuronidase
   H2O + SCH 57871 Glucuronide -> D-glucuronate + SCH 57871  (cytosol)
   Genes: 656414.3.1924_56.peg

150. Selenate reductase (2-demethylmenaquinone), periplasmatic
   2-Demethylmenaquinol 8 [cytosol] + selenate [periplasm] -> 2-Demethylmenaquinone 8 [cytosol] + H2O [periplasm] + selenite [periplasm]

151. Selenate reductase (Menaquinol), periplasmatic
   Menaquinol 8 [cytosol] + selenate [periplasm] -> H2O [periplasm] + Menaquinone 8 [cytosol] + selenite [periplasm]

152. Nw 1689 Acyl Glucuronide beta-glucuronidase
   H2O + Nw 1689 Acyl Glucuronide -> D-glucuronate + H+ + Nw 1689 (N-Dealkylated Safinamide)  (cytosol)
   Genes: 656414.3.1924_56.peg

153. Sulfathiazole Glucuronide beta-glucuronidase
   H2O + Sulfathiazole Glucuronide -> D-glucuronate + Sulfathiazole  (cytosol)
   Genes: 656414.3.1924_56.peg

154. simvastatin-acyl-glucuronide beta-glucuronidase
   H2O + simvastatin-acyl-glucuronide -> D-glucuronate + H+ + simvastatin dihydroxy acid form  (cytosol)
   Genes: 656414.3.1924_56.peg

155. 2-Sulfamoylacetylphenol Glucuronide beta-glucuronidase
   H2O + 2-Sulfamoylacetylphenol Glucuronide -> D-glucuronate + H+ + 2-Sulfamoylacetylphenol  (cytosol)
   Genes: 656414.3.1924_56.peg

156. SN38 glucuronide beta-glucuronidase
   H2O + SN38 glucuronide -> D-glucuronate + H+ + SN-38  (cytosol)
   Genes: 656414.3.1924_56.peg

157. Sulfinpyrazone Glucuronide beta-glucuronidase
   H2O + Sulfinpyrazone Glucuronide -> D-glucuronate + Sulfinpyrazone  (cytosol)
   Genes: 656414.3.1924_56.peg

158. Sulfinpyrazone Sulfone Glucuronide beta-glucuronidase
   H2O + Sulfinpyrazone Sulfone Glucuronide -> D-glucuronate + Sulfinpyrazone Sulfone  (cytosol)
   Genes: 656414.3.1924_56.peg

159. Sitagliptin M3 (Ether Glucuronide Conjugate Of A Hydroxylated Derivative) beta-glucuronidase
   H2O + Sitagliptin M3 (Ether Glucuronide Conjugate Of A Hydroxylated Derivative) -> D-glucuronate + Sitagliptin  (cytosol)
   Genes: 656414.3.1924_56.peg

160. Sitagliptin M4 (N-Carbomyl Glucuronide Conjugate) beta-glucuronidase
   H2O + H+ + Sitagliptin M4 (N-Carbomyl Glucuronide Conjugate) -> CO2 + D-glucuronate + Sitagliptin  (cytosol)
   Genes: 656414.3.1924_56.peg

161. S-4-Hydroxywarfarin Glucuronate beta-glucuronidase
   S-4-Hydroxywarfarin Glucuronate + H2O -> S-4-Hydroxywarfarin + D-glucuronate + 2 H+  (cytosol)
   Genes: 656414.3.1924_56.peg

162. S-6-Hydroxywarfarin Glucuronate beta-glucuronidase
   S-6-Hydroxywarfarin Glucuronate + H2O -> S-6-Hydroxywarfarin + D-glucuronate + 2 H+  (cytosol)
   Genes: 656414.3.1924_56.peg

163. N-(2-Methyl-3-Chlorophenyl)-Anthranilic Acid beta-glucuronidase
   H2O + N-(2-Methyl-3-Chlorophenyl)-Anthranilic Acid -> D-glucuronate + H+ + Tolfenamic Acid  (cytosol)
   Genes: 656414.3.1924_56.peg

164. Troglitazone Glucuronide beta-glucuronidase
   H2O + Troglitazone Glucuronide -> D-glucuronate + Troglitazone  (cytosol)
   Genes: 656414.3.1924_56.peg

165. NAD(P) transhydrogenase, periplasmatic, EC 1.6.1.1
   2 H+ [periplasm] + NADH [cytosol] + NADP+ [cytosol] -> 2 H+ [cytosol] + NAD+ [cytosol] + NADPH [cytosol]

166. N-(2-Hydroxymethyl-3-Chlorophenyl)-Anthranilic Acid beta-glucuronidase
   H2O + N-(2-Hydroxymethyl-3-Chlorophenyl)-Anthranilic Acid -> D-glucuronate + H+ + Tolfenamic Acid 2  (cytosol)
   Genes: 656414.3.1924_56.peg

167. N-(2-Hydroxymethyl-3-Chloro-4-Hydroxyphenyl)-Anthranilic Acid beta-glucuronidase
   H2O + N-(2-Hydroxymethyl-3-Chloro-4-Hydroxyphenyl)-Anthranilic Acid -> D-glucuronate + H+ + Tolfenamic Acid 2A  (cytosol)
   Genes: 656414.3.1924_56.peg

168. N-(2-Formyl-3-Chlorophenyl) Anthranilic Acid beta-glucuronidase
   H2O + N-(2-Formyl-3-Chlorophenyl) Anthranilic Acid -> D-glucuronate + H+ + Tolfenamic Acid 3  (cytosol)
   Genes: 656414.3.1924_56.peg

169. Tolfenamic Acid M4A beta-glucuronidase
   H2O + Tolfenamic Acid M4A -> D-glucuronate + H+ + Tolfenamic Acid 1A  (cytosol)
   Genes: 656414.3.1924_56.peg

170. N-(2-Methyl-3- Chloro-4-Hydroxyphenyl)-Anthranilic Acid beta-glucuronidase
   H2O + N-(2-Methyl-3- Chloro-4-Hydroxyphenyl)-Anthranilic Acid -> D-glucuronate + H+ + Tolfenamic Acid 1A  (cytosol)
   Genes: 656414.3.1924_56.peg

171. Tolfenamic Acid M5A beta-glucuronidase
   H2O + Tolfenamic Acid M5A -> D-glucuronate + Tolfenamic Acid 1B  (cytosol)
   Genes: 656414.3.1924_56.peg

172. Tolfenamic Acid M5B beta-glucuronidase
   H2O + Tolfenamic Acid M5B -> D-glucuronate + N-(2-Methyl-3-Chloro-5-Hydroxyphenyl)-Anthranilic Acid  (cytosol)
   Genes: 656414.3.1924_56.peg

173. N-(2-Methyl-3-Chloro-5-Hydroxyphenyl)-Anthranilic Acid beta-glucuronidase
   H2O + N-(2-Methyl-3-Chloro-5-Hydroxyphenyl)-Anthranilic Acid -> D-glucuronate + H+ + Tolfenamic Acid 1B  (cytosol)
   Genes: 656414.3.1924_56.peg

174. N-(2-Carboxy-3-Chlorophenyl)-Anthranilic Acid beta-glucuronidase
   H2O + N-(2-Carboxy-3-Chlorophenyl)-Anthranilic Acid -> D-glucuronate + H+ + Tolfenamic Acid 4  (cytosol)
   Genes: 656414.3.1924_56.peg

175. N-(2-Methyl-3-Chloro-4-Metoxyphenyl)-Anthranilic Acid beta-glucuronidase
   H2O + N-(2-Methyl-3-Chloro-4-Metoxyphenyl)-Anthranilic Acid -> D-glucuronate + H+ + Tolfenamic Acid 1X  (cytosol)
   Genes: 656414.3.1924_56.peg

176. Telmisartan Glucuronide beta-glucuronidase
   H2O + Telmisartan Glucuronide -> D-glucuronate + H+ + Telmisartan  (cytosol)
   Genes: 656414.3.1924_56.peg

177. Tolcapone N-Acetyl Amino Glucuronide beta-glucuronidase
   H2O + Tolcapone N-Acetyl Amino Glucuronide -> D-glucuronate + Tolcapone N-Acetyl Amino Metabolite  (cytosol)
   Genes: 656414.3.1924_56.peg

178. Tolcapone Amine Glucuronide beta-glucuronidase
   H2O + Tolcapone Amine Glucuronide -> D-glucuronate + Tolcapone Amine Derivative  (cytosol)
   Genes: 656414.3.1924_56.peg

179. Tolcapone 3-Beta-D-Glucuronide beta-glucuronidase
   H2O + Tolcapone 3-Beta-D-Glucuronide -> D-glucuronate + Tolcapone  (cytosol)
   Genes: 656414.3.1924_56.peg

180. Tempol 1-O-Glucuronide And 4-O-Glucoside beta-glucuronidase
   H2O + Tempol 1-O-Glucuronide And 4-O-Glucoside -> D-glucuronate + H+ + Tempol 4-O-Glucoside  (cytosol)
   Genes: 656414.3.1924_56.peg

181. Tempol 4-O-Glucuronide beta-glucuronidase
   H2O + Tempol 4-O-Glucuronide -> D-glucuronate + H+ + Tempol Hydroxylamine  (cytosol)
   Genes: 656414.3.1924_56.peg

182. thiomethyl-sulphoxide-acetaminophen-glucuronide beta-glucuronidase
   H2O + thiomethyl-sulphoxide-acetaminophen-glucuronide -> D-glucuronate + thiomethyl-sulphoxide-conjugate-acetaminophen  (cytosol)
   Genes: 656414.3.1924_56.peg

183. Eltrombopag M3 (Glucuronide Conjugate) beta-glucuronidase
   2 S-Adenosyl-L-homocysteine + Eltrombopag M3 (Glucuronide Conjugate) + 4 H+ + 2 NADH -> 2 S-Adenosyl-L-methionine + D-glucuronate + 2 NAD+ + Sb-611855 (Intermediate Of M3)  (cytosol)
   Genes: 656414.3.1924_56.peg

184. glucuronide-conjugate of 3-methoxy-acetaminophen beta-glucuronidase
   S-Adenosyl-L-methionine + glucuronide-conjugate of 3-methoxy-acetaminophen + H2O -> 3-methoxy-acetaminophen + S-Adenosyl-L-homocysteine + D-glucuronate + H+  (cytosol)
   Genes: 656414.3.1924_56.peg

Subsystem: Drug metabolism